ecModel_batch (SysBioChalmers/EnzymeConstrained_humanModels): Nicotinate and nicotinamide metabolism
Organism: Homo sapiens
62 reactions and 29 genes.

1. (arm) (arm_HMR_0712)
   isocitrate + NADP+ → pmet_HMR_0712  (peroxisome)
   Genes: IDH1 or IDH2

2. (No1) (HMR_0712No1)
   4.7646e-06 prot_O75874 [extracellular] + pmet_HMR_0712 [peroxisome] → AKG [peroxisome] + CO2 [peroxisome] + NADPH [peroxisome]
   Genes: IDH1

3. (No2) (HMR_0712No2)
   4.7646e-06 prot_P48735 [extracellular] + pmet_HMR_0712 [peroxisome] → AKG [peroxisome] + CO2 [peroxisome] + NADPH [peroxisome]
   Genes: IDH2

4. (No1) (HMR_4263No1)
   H2O [cytosol] + NAD+ [cytosol] + 1.6633 prot_Q9BQG2 [extracellular] → AMP [cytosol] + 2 H+ [cytosol] + nicotinamide D-ribonucleotide [cytosol]
   Genes: NUDT12

5. (No1) (HMR_4262No1)
   nicotinamide D-ribonucleotide [cytosol] + PPi [cytosol] + 0.0064152 prot_P43490 [extracellular] → H+ [cytosol] + nicotinamide [cytosol] + PRPP [cytosol]
   Genes: NAMPT

6. (No1) (HMR_7676No1)
   nicotinamide [cytosol] + SAM [cytosol] + 0.00027233 prot_P40261 [extracellular] → 1-methylnicotinamide [cytosol] + SAH [cytosol]
   Genes: NNMT

7. (No1) (HMR_8791No1)
   H+ [cytosol] + nicotinamide [cytosol] + ribose-1-phosphate [cytosol] + 2.5253e-06 prot_P00491 [extracellular] → nicotinamide ribonucleoside [cytosol] + Pi [cytosol]
   Genes: PNP

8. (No1) (HMR_4265No1)
   ATP [cytosol] + nicotinamide ribonucleoside [cytosol] + 0.0001634 prot_Q9NWW6 [extracellular] → ADP [cytosol] + H+ [cytosol] + nicotinamide D-ribonucleotide [cytosol]
   Genes: NMRK1

9. (arm) (arm_HMR_4264)
   H2O + nicotinamide D-ribonucleotide → pmet_HMR_4264  (cytosol)
   Genes: ACP3 or NT5C2 or NT5C3A or NT5C or NT5E or NT5C3B

10. (No1) (HMR_4264No1)
   9.6117e-07 prot_P15309 [extracellular] + pmet_HMR_4264 [cytosol] → nicotinamide ribonucleoside [cytosol] + Pi [cytosol]
   Genes: ACP3

11. (reversible) (No1) (HMR_8791_REVNo1)
   nicotinamide ribonucleoside [cytosol] + Pi [cytosol] + 2.5253e-06 prot_P00491 [extracellular] → H+ [cytosol] + nicotinamide [cytosol] + ribose-1-phosphate [cytosol]
   Genes: PNP

12. (reversible) (No1) (HMR_4262_REVNo1)
   H+ [cytosol] + nicotinamide [cytosol] + PRPP [cytosol] + 0.036216 prot_P43490 [extracellular] → nicotinamide D-ribonucleotide [cytosol] + PPi [cytosol]
   Genes: NAMPT

13. (No2) (HMR_4264No2)
   9.6117e-07 prot_P49902 [extracellular] + pmet_HMR_4264 [cytosol] → nicotinamide ribonucleoside [cytosol] + Pi [cytosol]
   Genes: NT5C2

14. (No3) (HMR_4264No3)
   9.6117e-07 prot_Q9H0P0 [extracellular] + pmet_HMR_4264 [cytosol] → nicotinamide ribonucleoside [cytosol] + Pi [cytosol]
   Genes: NT5C3A

15. (No4) (HMR_4264No4)
   2.8607e-07 prot_Q8TCD5 [extracellular] + pmet_HMR_4264 [cytosol] → nicotinamide ribonucleoside [cytosol] + Pi [cytosol]
   Genes: NT5C

16. (No5) (HMR_4264No5)
   9.6117e-07 prot_P21589 [extracellular] + pmet_HMR_4264 [cytosol] → nicotinamide ribonucleoside [cytosol] + Pi [cytosol]
   Genes: NT5E

17. (No6) (HMR_4264No6)
   9.6117e-07 prot_Q969T7 [extracellular] + pmet_HMR_4264 [cytosol] → nicotinamide ribonucleoside [cytosol] + Pi [cytosol]
   Genes: NT5C3B

18. (No1) (HMR_4251No1)
   2 H+ [cytosol] + PRPP [cytosol] + quinolinate [cytosol] + 0.0010893 prot_Q15274 [extracellular] → CO2 [cytosol] + nicotinate ribonucleotide [cytosol] + PPi [cytosol]
   Genes: QPRT

19. (arm) (arm_HMR_4252)
   H2O + nicotinate ribonucleotide → pmet_HMR_4252  (cytosol)
   Genes: ACP3 or NT5C2 or NT5C3A or NT5C or NT5E or NT5C3B or RBAK

20. (No1) (HMR_4252No1)
   9.6117e-07 prot_P15309 [extracellular] + pmet_HMR_4252 [cytosol] → nicotinate D-ribonucleoside [cytosol] + Pi [cytosol]
   Genes: ACP3

21. (No1) (HMR_4253No1)
   ATP [cytosol] + nicotinate D-ribonucleoside [cytosol] + 0.0001634 prot_Q9NWW6 [extracellular] → ADP [cytosol] + H+ [cytosol] + nicotinate ribonucleotide [cytosol]
   Genes: NMRK1

22. (No1) (HMR_4257No1)
   ATP [cytosol] + H+ [cytosol] + nicotinate ribonucleotide [cytosol] + 5.1536e-06 prot_Q9HAN9 [extracellular] → deamido-NAD [cytosol] + PPi [cytosol]
   Genes: NMNAT1

23. (No1) (HMR_4255No1)
   deamido-NAD [cytosol] + H2O [cytosol] + 0.23742 prot_Q9BQG2 [extracellular] → AMP [cytosol] + 2 H+ [cytosol] + nicotinate ribonucleotide [cytosol]
   Genes: NUDT12

24. (reversible) (No1) (HMR_4254_REVNo1)
   nicotinate ribonucleotide [cytosol] + PPi [cytosol] + 0.0007716 prot_Q6XQN6 [extracellular] → H+ [cytosol] + nicotinate [cytosol] + PRPP [cytosol]
   Genes: NAPRT

25. (No1) (HMR_4254No1)
   H+ [cytosol] + nicotinate [cytosol] + PRPP [cytosol] + 0.0011111 prot_Q6XQN6 [extracellular] → nicotinate ribonucleotide [cytosol] + PPi [cytosol]
   Genes: NAPRT

26. (No1) (HMR_4260No1)
   ATP [cytosol] + deamido-NAD [cytosol] + glutamine [cytosol] + H2O [cytosol] + 9.5785e-05 prot_Q6IA69 [extracellular] → AMP [cytosol] + glutamate [cytosol] + H+ [cytosol] + NAD+ [cytosol] + PPi [cytosol]
   Genes: NADSYN1

27. (No1) (HMR_4261No1)
   ATP [cytosol] + deamido-NAD [cytosol] + NH3 [cytosol] + 9.5785e-05 prot_Q6IA69 [extracellular] → AMP [cytosol] + NAD+ [cytosol] + PPi [cytosol]
   Genes: NADSYN1

28. (reversible) (No1) (HMR_4257_REVNo1)
   deamido-NAD [cytosol] + PPi [cytosol] + 5.1536e-06 prot_Q9HAN9 [extracellular] → ATP [cytosol] + H+ [cytosol] + nicotinate ribonucleotide [cytosol]
   Genes: NMNAT1

29. (No1) (HMR_4662No1)
   nicotinate D-ribonucleoside [cytosol] + Pi [cytosol] + 2.5253e-06 prot_P00491 [extracellular] → H+ [cytosol] + nicotinate [cytosol] + ribose-1-phosphate [cytosol]
   Genes: PNP

30. (No2) (HMR_4252No2)
   9.6117e-07 prot_P49902 [extracellular] + pmet_HMR_4252 [cytosol] → nicotinate D-ribonucleoside [cytosol] + Pi [cytosol]
   Genes: NT5C2

31. (No3) (HMR_4252No3)
   9.6117e-07 prot_Q9H0P0 [extracellular] + pmet_HMR_4252 [cytosol] → nicotinate D-ribonucleoside [cytosol] + Pi [cytosol]
   Genes: NT5C3A

32. (No4) (HMR_4252No4)
   2.8607e-07 prot_Q8TCD5 [extracellular] + pmet_HMR_4252 [cytosol] → nicotinate D-ribonucleoside [cytosol] + Pi [cytosol]
   Genes: NT5C

33. (No5) (HMR_4252No5)
   9.6117e-07 prot_P21589 [extracellular] + pmet_HMR_4252 [cytosol] → nicotinate D-ribonucleoside [cytosol] + Pi [cytosol]
   Genes: NT5E

34. (No6) (HMR_4252No6)
   9.6117e-07 prot_Q969T7 [extracellular] + pmet_HMR_4252 [cytosol] → nicotinate D-ribonucleoside [cytosol] + Pi [cytosol]
   Genes: NT5C3B

35. (No7) (HMR_4252No7)
   2.8607e-07 prot_Q9NYW8 [extracellular] + pmet_HMR_4252 [cytosol] → nicotinate D-ribonucleoside [cytosol] + Pi [cytosol]
   Genes: RBAK

36. (No1) (HMR_4267No1)
   ATP [mitochondria] + H+ [mitochondria] + nicotinamide D-ribonucleotide [mitochondria] + 5.1536e-06 prot_Q9HAN9 [extracellular] → NAD+ [mitochondria] + PPi [mitochondria]
   Genes: NMNAT1

37. (arm) (arm_HMR_4269)
   ATP + NAD+ → pmet_HMR_4269  (cytosol)
   Genes: NADK or NADK2

38. (No1) (HMR_4269No1)
   pmet_HMR_4269 [cytosol] + 0.00010365 prot_O95544 [extracellular] → ADP [cytosol] + H+ [cytosol] + NADP+ [cytosol]
   Genes: NADK

39. (No2) (HMR_4269No2)
   pmet_HMR_4269 [cytosol] + 0.00010365 prot_Q4G0N4 [extracellular] → ADP [cytosol] + H+ [cytosol] + NADP+ [cytosol]
   Genes: NADK2

40. (arm) (arm_HMR_4270)
   H2O + NADP+ → pmet_HMR_4270  (cytosol)
   Genes: ACP3 or ACP1 or PXYLP1 or ACP6

41. (No1) (HMR_4270No1)
   9.6117e-07 prot_P15309 [extracellular] + pmet_HMR_4270 [cytosol] → NAD+ [cytosol] + Pi [cytosol]
   Genes: ACP3

42. (No2) (HMR_4270No2)
   1.0767e-06 prot_P24666 [extracellular] + pmet_HMR_4270 [cytosol] → NAD+ [cytosol] + Pi [cytosol]
   Genes: ACP1

43. (No3) (HMR_4270No3)
   pmet_HMR_4270 [cytosol] + 6.0386e-06 prot_Q8TE99 [extracellular] → NAD+ [cytosol] + Pi [cytosol]
   Genes: PXYLP1

44. (No4) (HMR_4270No4)
   pmet_HMR_4270 [cytosol] + 1.1574e-06 prot_Q9NPH0 [extracellular] → NAD+ [cytosol] + Pi [cytosol]
   Genes: ACP6

45. (No1) (HMR_7623No1)
   [protein]-L-arginine [cytosol] + NAD+ [cytosol] + 1.6614e-07 prot_Q8N6T7 [extracellular] → [protein]-omega-N-(ADP-D-ribosyl)-L-arginine [cytosol] + H+ [cytosol] + nicotinamide [cytosol]
   Genes: SIRT6

46. (No1) (HMR_7625No1)
   [protein]-L-arginine [cytosol] + H2O [cytosol] + NAD+ [cytosol] + 1.6614e-07 prot_Q8N6T7 [extracellular] → [protein] [cytosol] + H+ [cytosol] + N(omega)-(ADP-D-ribosyl)-L-arginine [cytosol] + nicotinamide [cytosol]
   Genes: SIRT6

47. (No1) (HMR_8790No1)
   ATP [nucleus] + H+ [nucleus] + nicotinamide D-ribonucleotide [nucleus] + 5.1536e-06 prot_Q9HAN9 [extracellular] → NAD+ [nucleus] + PPi [nucleus]
   Genes: NMNAT1

48. (arm) (arm_HMR_3992)
   2 ferricytochrome B5 + NADH → pmet_HMR_3992  (cytosol)
   Genes: CYB5R4 or CYB5R3 or CYB5R1 or CYB5R2 or CYB5R5

49. (No1) (HMR_3992No1)
   pmet_HMR_3992 [cytosol] + 9.2593e-07 prot_Q7L1T6 [extracellular] → 2 ferrocytochrome B5 [cytosol] + H+ [cytosol] + NAD+ [cytosol]
   Genes: CYB5R4

50. (reversible) (arm) (arm_HMR_3992_REV)
   2 ferrocytochrome B5 + H+ + NAD+ → pmet_HMR_3992_REV  (cytosol)
   Genes: CYB5R4 or CYB5R3 or CYB5R1 or CYB5R2 or CYB5R5

51. (reversible) (No1) (HMR_3992_REVNo1)
   9.2593e-07 prot_Q7L1T6 [extracellular] + pmet_HMR_3992_REV [cytosol] → 2 ferricytochrome B5 [cytosol] + NADH [cytosol]
   Genes: CYB5R4

52. (reversible) (No2) (HMR_3992_REVNo2)
   9.2593e-07 prot_P00387 [extracellular] + pmet_HMR_3992_REV [cytosol] → 2 ferricytochrome B5 [cytosol] + NADH [cytosol]
   Genes: CYB5R3

53. (reversible) (No3) (HMR_3992_REVNo3)
   9.2593e-07 prot_Q9UHQ9 [extracellular] + pmet_HMR_3992_REV [cytosol] → 2 ferricytochrome B5 [cytosol] + NADH [cytosol]
   Genes: CYB5R1

54. (reversible) (No4) (HMR_3992_REVNo4)
   9.2593e-07 prot_Q6BCY4 [extracellular] + pmet_HMR_3992_REV [cytosol] → 2 ferricytochrome B5 [cytosol] + NADH [cytosol]
   Genes: CYB5R2

55. (reversible) (No5) (HMR_3992_REVNo5)
   9.2593e-07 prot_Q6IPT4 [extracellular] + pmet_HMR_3992_REV [cytosol] → 2 ferricytochrome B5 [cytosol] + NADH [cytosol]
   Genes: CYB5R5

56. (No2) (HMR_3992No2)
   pmet_HMR_3992 [cytosol] + 9.2593e-07 prot_P00387 [extracellular] → 2 ferrocytochrome B5 [cytosol] + H+ [cytosol] + NAD+ [cytosol]
   Genes: CYB5R3

57. (No3) (HMR_3992No3)
   pmet_HMR_3992 [cytosol] + 9.2593e-07 prot_Q9UHQ9 [extracellular] → 2 ferrocytochrome B5 [cytosol] + H+ [cytosol] + NAD+ [cytosol]
   Genes: CYB5R1

58. (No4) (HMR_3992No4)
   pmet_HMR_3992 [cytosol] + 9.2593e-07 prot_Q6BCY4 [extracellular] → 2 ferrocytochrome B5 [cytosol] + H+ [cytosol] + NAD+ [cytosol]
   Genes: CYB5R2

59. (No5) (HMR_3992No5)
   pmet_HMR_3992 [cytosol] + 9.2593e-07 prot_Q6IPT4 [extracellular] → 2 ferrocytochrome B5 [cytosol] + H+ [cytosol] + NAD+ [cytosol]
   Genes: CYB5R5

60. (No1) (HMR_4276No1)
   ATP [nucleus] + H+ [nucleus] + nicotinate ribonucleotide [nucleus] + 5.1536e-06 prot_Q9HAN9 [extracellular] → deamido-NAD [nucleus] + PPi [nucleus]
   Genes: NMNAT1

61. (No1) (HMR_4278No1)
   ATP [nucleus] + deamido-NAD [nucleus] + NH3 [nucleus] + 9.5785e-05 prot_Q6IA69 [extracellular] → AMP [nucleus] + NAD+ [nucleus] + PPi [nucleus]
   Genes: NADSYN1

62. (reversible) (No1) (HMR_4276_REVNo1)
   deamido-NAD [nucleus] + PPi [nucleus] + 5.1536e-06 prot_Q9HAN9 [extracellular] → ATP [nucleus] + H+ [nucleus] + nicotinate ribonucleotide [nucleus]
   Genes: NMNAT1

Genes: IDH1, IDH2, CYB5R4, CYB5R3, CYB5R1, CYB5R2, CYB5R5, QPRT, ACP3, NT5C2, NT5C3A, NT5C, NT5E, NT5C3B, RBAK, NMRK1, NAPRT, NUDT12, NMNAT1, NADSYN1, NAMPT, NADK, NADK2, ACP1, PXYLP1, ACP6, PNP, SIRT6, NNMT